Peptidoglycan biosynthesis in Capnocytophaga sputigena
Subsystem of 1019.50 (emmamglass/PATHGENN), a genome-scale metabolic model of Capnocytophaga sputigena. It holds 6 reactions and 9 genes.
The model file names no subsystems; reactions are grouped by the subsystem or pathway that their identifiers have in BiGG, VMH, KEGG or MetaCyc, so a group may be only a fragment of its pathway.
The model names genes by KEGG entries, such as cspu:CGC55_02595. These are probably homologs, not this organism's own genes.

1. Undecaprenyl-diphosphate phosphohydrolase, EC 3.6.1.27
   Bactoprenyl diphosphate + H2O → Phosphate + 2 H+ + Undecaprenylphosphate  (cytosol)
   Genes: cspu:CGC55_02595 or hhl:Halha_2553 or cspu:CGC55_05970

2. Udpmurac(Oyl-L-Ala-D-Gamma-Glu-L-Lys-D-Ala-D-Ala):Undecaprenyl-Phosphate Phospho-N-Acetylmuramoyl-Pentapeptide-Transferase, EC 2.7.8.13
   UDPMurAc(oyl-L-Ala-D-gamma-Glu-L-Lys-D-Ala-D-Ala) + Undecaprenylphosphate ⇌ MurAc(oyl-L-Ala-D-gamma-Glu-L-Lys-D-Ala-D-Ala)-diphospho- undecaprenol + UMP  (cytosol)
   Genes: cspu:CGC55_04430

3. Udp-N-Acetylmuramoyl-L-Alanyl-Gamma-D-Glutamyl-Meso-2,6-Diaminopimeloyl-D-Alanyl-D-Alanine:Undecaprenyl-Phosphate Phospho-N-Acetylmuramoyl-Pentapeptide-Transferase, EC 2.7.8.13
   Undecaprenylphosphate + UDP-N-acetylmuramoyl-L-alanyl-D-glutamyl-6-carboxy-L-lysyl-D-alanyl- D-alanine ⇌ UMP + Undecaprenyl-diphospho-N-acetylmuramoyl-L-alanyl-D-glutamyl-meso-2-6-diaminopimeloyl-D-alanyl-D-alanine  (cytosol)
   Genes: cspu:CGC55_04430

4. Udp-N-Acetyl-D-Glucosamine:Undecaprenyl-Diphospho-N-Acetylmuramoyl-L-Alanyl-Gamma-D-Glutamyl-Meso-2,6-Diaminopimeloyl-D-Alanyl-D-Alanine 4-Beta-N-Acetylglucosaminlytransferase, EC 2.4.1.227
   Undecaprenyl-diphospho-N-acetylmuramoyl-L-alanyl-D-glutamyl-meso-2-6-diaminopimeloyl-D-alanyl-D-alanine + UDP-N-acetylglucosamine ⇌ Undecaprenyl-diphospho-N-acetylmuramoyl--N-acetylglucosamine-L-ala-D-glu-meso-2-6-diaminopimeloyl-D-ala-D-ala + UDP  (cytosol)
   Genes: capn:CBG49_09030

5. Udp-N-Acetyl-D-Glucosamine:N-Acetyl-Alpha-D-Muramyl(Oyl-L-Ala-Gamma-D-Glu-L-Lys-D-Ala-D-Ala)-Diphosphoundecaprenol 4-Beta-N-Acetylglucosaminlytransferase, EC 2.4.1.227
   MurAc(oyl-L-Ala-D-gamma-Glu-L-Lys-D-Ala-D-Ala)-diphospho- undecaprenol + UDP-N-acetylglucosamine ⇌ Undecaprenyl-diphospho-N-acetylmuramoyl-(N-acetylglucosamine)-L-alanyl-gamma-D-glutamyl-L-lysyl-D-alanyl-D-alanine + UDP  (cytosol)
   Genes: capn:CBG49_09030

6. Udp-N-Acetylmuramoyl-L-Alanyl-D-Glutamyl-L-Lysine:Alanyl-D-Alanine Ligase (Adp-Forming), EC 6.3.2.10
   UDP-N-acetylmuramoyl-L-alanyl-D-glutamyl-L-lysine + ATP + Ala-Ala ⇌ UDP-N-acetylmuramoyl-L-alanyl-D-glutamyl-L-lysyl-D-alanyl-D-alanine + ADP + Phosphate + H+  (cytosol)
   Genes: net:Neut_0908 or cspu:CGC55_06570 or hmo:HM1_1592 or dsf:UWK_01734

Genes: cspu:CGC55_02595, hhl:Halha_2553, cspu:CGC55_05970, net:Neut_0908, cspu:CGC55_06570, hmo:HM1_1592, dsf:UWK_01734, capn:CBG49_09030, cspu:CGC55_04430